Transport, Outer Membrane in Lactobacillus brevis ATCC 367
Subsystem of EMBL GEMs Lactobacillus brevis ATCC 367, a genome-scale metabolic model of Lactobacillus brevis ATCC 367. It holds 9 reactions.
The model file names no subsystems; reactions are grouped by the subsystem or pathway that their identifiers have in BiGG, VMH, KEGG or MetaCyc, so a group may be only a fragment of its pathway.

1. 1,3-propanediol transporter via diffusion (extracellular to periplasm)
   1,3-Propanediol [extracellular space] ⇌ 1,3-Propanediol [periplasm]

2. Ketogluconate transport via diffusion  extracellular to periplasm
   2-Dehydro-D-gluconate [extracellular space] ⇌ 2-Dehydro-D-gluconate [periplasm]

3. 3OXOADPt LPAREN ex RPAREN
   3-Oxoadipate [extracellular space] ⇌ 3-Oxoadipate [periplasm]

4. Adenosine transport via diffusion (extracellular to periplasm)
   Adenosine [extracellular space] ⇌ Adenosine [periplasm]

5. Benzyl alcohol transport via diffusion (extraorganism to periplasm)
   Benzyl alcohol [periplasm] ⇌ Benzyl alcohol [extracellular space]

6. Fe-enterobactin transport via ton system (extracellular)
   Fe-enterobactin [extracellular space] + H+ [periplasm] → H+ [cytosol] + Fe-enterobactin [periplasm]

7. Guanine transport via diffusion (extracellular to periplasm)
   Guanine [extracellular space] ⇌ Guanine [periplasm]

8. 4-hydroxyphenylacetate transport via diffusion (extracellular to periplasm)
   4-Hydroxyphenylacetate [extracellular space] ⇌ 4-Hydroxyphenylacetate [periplasm]

9. Uridine transport via diffusion (extracellular to periplasm)
   Uridine [extracellular space] ⇌ Uridine [periplasm]